2702.336 (emmamglass/bacterialvaginosis_interactions): Pyruvate metabolism
Organism: Gardnerella vaginalis
4 reactions and 4 genes.
The model file names no subsystems; reactions are grouped by the subsystem or pathway that their identifiers have in BiGG, VMH, KEGG or MetaCyc, so a group may be only a fragment of its pathway.
Identifiers like gva:HMPREF0424_0886 are KEGG genes, often of other species, which seem to stand in for this genome's matching genes.

1. Pyruvate Formate Lyase (rxn34258_c), EC 2.3.1.54
   Pyruvate + CoA ⇌ Acetyl-CoA + Formate  (cytosol)
   Genes: gva:HMPREF0424_0886

2. NTP:pyruvate O2-phosphotransferase (rxn01667_c), EC 2.7.1.40
   NTP + Pyruvate ⇌ NDP + Phosphoenolpyruvate + H+  (cytosol)
   Genes: gva:HMPREF0424_0607

3. Phosphoenolpyruvate Carboxylase (rxn32421_c), EC 4.1.1.31
   H2O + CO2 + Phosphoenolpyruvate ⇌ Phosphate + Oxaloacetate + H+  (cytosol)
   Genes: gva:HMPREF0424_0018

4. Glyoxalase Ii (rxn33079_c), EC 3.1.2.6
   (R)-S-Lactoylglutathione + H2O ⇌ GSH + D-Lactate + H+  (cytosol)
   Genes: hde:HDEF_2129

Genes: gva:HMPREF0424_0886, gva:HMPREF0424_0607, gva:HMPREF0424_0018, hde:HDEF_2129